Fatty acid biosynthesis - Brevibacillus sp. NSP2.1
KEGG pathway brep00061
Organism: Brevibacillus sp. NSP2.1 (Prokaryotes > Bacteria > Bacilli > Brevibacillus)
Derived from the reference map by orthology, which does not show that the pathway is active here.
Only part of this genome's gene assignments is listed here.
Class: Metabolism > Lipid metabolism

Fatty acid biosynthesis, elongation (module M00083, complete in this genome)
1) Acetyl-[acyl-carrier protein] + Malonyl-[acyl-carrier protein] => Acetoacetyl-[acp]. Acetyl-[acyl-carrier protein] + Malonyl-[acyl-carrier protein] <=> Acetoacetyl-[acp] + CO2 + Acyl-carrier protein (R04355, EC 2.3.1.179). Catalysed by 3-oxoacyl-[acyl-carrier-protein] synthase II: fabF (M655_007300), fabF (M655_011385).
2) Acetoacetyl-[acp] <=> (3R)-3-Hydroxybutanoyl-[acyl-carrier protein]. (3R)-3-Hydroxybutanoyl-[acyl-carrier protein] + NADP+ <=> Acetoacetyl-[acp] + NADPH + H+ (R04533, EC 1.1.1.100). Catalysed by 3-oxoacyl-[acyl-carrier protein] reductase: M655_001860, fabG (M655_011375).
3) (3R)-3-Hydroxybutanoyl-[acyl-carrier protein] <=> But-2-enoyl-[acyl-carrier protein]. Reaction R04428.
4) But-2-enoyl-[acyl-carrier protein] <=> Butyryl-[acp]. Butyryl-[acp] + NAD+ <=> But-2-enoyl-[acyl-carrier protein] + NADH + H+ (R04429, EC 1.3.1.9). Catalysed by enoyl-[acyl-carrier protein] reductase I: fabI (M655_008945). Alternatively: Butyryl-[acp] + NADP+ <=> But-2-enoyl-[acyl-carrier protein] + NADPH + H+ (R04430, EC 1.3.1.10, 1.3.1.104). Catalysed by enoyl-[acyl-carrier protein] reductase I: fabI; enoyl-[acyl-carrier protein] reductase III: fabL (M655_022340).
5) Butyryl-[acp] + Malonyl-[acyl-carrier protein] => 3-Oxohexanoyl-[acp]. Butyryl-[acp] + Malonyl-[acyl-carrier protein] <=> 3-Oxohexanoyl-[acp] + CO2 + Acyl-carrier protein (R04952, EC 2.3.1.179). Catalysed by 3-oxoacyl-[acyl-carrier-protein] synthase II: fabF.
6) 3-Oxohexanoyl-[acp] <=> (3R)-3-Hydroxyhexanoyl-[acyl-carrier protein]. (3R)-3-Hydroxyhexanoyl-[acyl-carrier protein] + NADP+ <=> 3-Oxohexanoyl-[acp] + NADPH + H+ (R04953, EC 1.1.1.100). Catalysed by 3-oxoacyl-[acyl-carrier protein] reductase: M655_001860, fabG.
7) (3R)-3-Hydroxyhexanoyl-[acyl-carrier protein] <=> trans-Hex-2-enoyl-[acp]. Reaction R04954.
8) trans-Hex-2-enoyl-[acp] <=> Hexanoyl-[acp]. Hexanoyl-[acp] + NAD+ <=> trans-Hex-2-enoyl-[acp] + NADH + H+ (R04955, EC 1.3.1.9). Catalysed by enoyl-[acyl-carrier protein] reductase I: fabI. Alternatively: Hexanoyl-[acp] + NADP+ <=> trans-Hex-2-enoyl-[acp] + NADPH + H+ (R04956, EC 1.3.1.10, 1.3.1.104). Catalysed by enoyl-[acyl-carrier protein] reductase I: fabI; enoyl-[acyl-carrier protein] reductase III: fabL.
9) Hexanoyl-[acp] + Malonyl-[acyl-carrier protein] => 3-Oxooctanoyl-[acp]. Hexanoyl-[acp] + Malonyl-[acyl-carrier protein] <=> 3-Oxooctanoyl-[acp] + CO2 + Acyl-carrier protein (R04957, EC 2.3.1.179). Catalysed by 3-oxoacyl-[acyl-carrier-protein] synthase II: fabF.
10) 3-Oxooctanoyl-[acp] <=> (3R)-3-Hydroxyoctanoyl-[acyl-carrier protein]. (3R)-3-Hydroxyoctanoyl-[acyl-carrier protein] + NADP+ <=> 3-Oxooctanoyl-[acp] + NADPH + H+ (R04536, EC 1.1.1.100). Catalysed by 3-oxoacyl-[acyl-carrier protein] reductase: M655_001860, fabG.
11) (3R)-3-Hydroxyoctanoyl-[acyl-carrier protein] <=> trans-Oct-2-enoyl-[acp]. Reaction R04537.
12) trans-Oct-2-enoyl-[acp] <=> Octanoyl-[acp]. Octanoyl-[acp] + NAD+ <=> trans-Oct-2-enoyl-[acp] + NADH + H+ (R04958, EC 1.3.1.9). Catalysed by enoyl-[acyl-carrier protein] reductase I: fabI. Alternatively: Octanoyl-[acp] + NADP+ <=> trans-Oct-2-enoyl-[acp] + NADPH + H+ (R04959, EC 1.3.1.10, 1.3.1.104). Catalysed by enoyl-[acyl-carrier protein] reductase I: fabI; enoyl-[acyl-carrier protein] reductase III: fabL.
13) Octanoyl-[acp] + Malonyl-[acyl-carrier protein] => 3-Oxodecanoyl-[acp]. Octanoyl-[acp] + Malonyl-[acyl-carrier protein] <=> 3-Oxodecanoyl-[acp] + CO2 + Acyl-carrier protein (R04960, EC 2.3.1.179). Catalysed by 3-oxoacyl-[acyl-carrier-protein] synthase II: fabF.
14) 3-Oxodecanoyl-[acp] <=> (3R)-3-Hydroxydecanoyl-[acyl-carrier protein]. (3R)-3-Hydroxydecanoyl-[acyl-carrier protein] + NADP+ <=> 3-Oxodecanoyl-[acp] + NADPH (R04534, EC 1.1.1.100). Catalysed by 3-oxoacyl-[acyl-carrier protein] reductase: M655_001860, fabG.
15) (3R)-3-Hydroxydecanoyl-[acyl-carrier protein] <=> trans-Dec-2-enoyl-[acp]. Reaction R04535.
16) trans-Dec-2-enoyl-[acp] <=> Decanoyl-[acp]. Decanoyl-[acp] + NAD+ <=> trans-Dec-2-enoyl-[acp] + NADH + H+ (R04961, EC 1.3.1.9). Catalysed by enoyl-[acyl-carrier protein] reductase I: fabI. Alternatively: Decanoyl-[acp] + NADP+ <=> trans-Dec-2-enoyl-[acp] + NADPH + H+ (R04962, EC 1.3.1.10, 1.3.1.104). Catalysed by enoyl-[acyl-carrier protein] reductase I: fabI; enoyl-[acyl-carrier protein] reductase III: fabL.
17) Decanoyl-[acp] + Malonyl-[acyl-carrier protein] => 3-Oxododecanoyl-[acp]. Decanoyl-[acp] + Malonyl-[acyl-carrier protein] <=> 3-Oxododecanoyl-[acp] + CO2 + Acyl-carrier protein (R04963, EC 2.3.1.179). Catalysed by 3-oxoacyl-[acyl-carrier-protein] synthase II: fabF.
18) 3-Oxododecanoyl-[acp] <=> (3R)-3-Hydroxydodecanoyl-[acyl-carrier protein]. (3R)-3-Hydroxydodecanoyl-[acyl-carrier protein] + NADP+ <=> 3-Oxododecanoyl-[acp] + NADPH + H+ (R04964, EC 1.1.1.100). Catalysed by 3-oxoacyl-[acyl-carrier protein] reductase: M655_001860, fabG.
19) (3R)-3-Hydroxydodecanoyl-[acyl-carrier protein] <=> trans-Dodec-2-enoyl-[acp]. Reaction R04965.
20) trans-Dodec-2-enoyl-[acp] <=> Dodecanoyl-[acyl-carrier protein]. Dodecanoyl-[acyl-carrier protein] + NAD+ <=> trans-Dodec-2-enoyl-[acp] + NADH + H+ (R04724, EC 1.3.1.9). Catalysed by enoyl-[acyl-carrier protein] reductase I: fabI. Alternatively: Dodecanoyl-[acyl-carrier protein] + NADP+ <=> trans-Dodec-2-enoyl-[acp] + NADPH + H+ (R04725, EC 1.3.1.10, 1.3.1.104). Catalysed by enoyl-[acyl-carrier protein] reductase I: fabI; enoyl-[acyl-carrier protein] reductase III: fabL.
21) Dodecanoyl-[acyl-carrier protein] + Malonyl-[acyl-carrier protein] => 3-Oxotetradecanoyl-[acp]. Dodecanoyl-[acyl-carrier protein] + Malonyl-[acyl-carrier protein] <=> 3-Oxotetradecanoyl-[acp] + CO2 + Acyl-carrier protein (R04726, EC 2.3.1.179). Catalysed by 3-oxoacyl-[acyl-carrier-protein] synthase II: fabF.
22) 3-Oxotetradecanoyl-[acp] <=> (3R)-3-Hydroxytetradecanoyl-[acyl-carrier protein]. (3R)-3-Hydroxytetradecanoyl-[acyl-carrier protein] + NADP+ <=> 3-Oxotetradecanoyl-[acp] + NADPH + H+ (R04566, EC 1.1.1.100). Catalysed by 3-oxoacyl-[acyl-carrier protein] reductase: M655_001860, fabG.
23) (3R)-3-Hydroxytetradecanoyl-[acyl-carrier protein] <=> trans-Tetradec-2-enoyl-[acp]. Reaction R04568.
24) trans-Tetradec-2-enoyl-[acp] <=> Tetradecanoyl-[acp]. Tetradecanoyl-[acp] + NAD+ <=> trans-Tetradec-2-enoyl-[acp] + NADH + H+ (R04966, EC 1.3.1.9). Catalysed by enoyl-[acyl-carrier protein] reductase I: fabI. Alternatively: Tetradecanoyl-[acp] + NADP+ <=> trans-Tetradec-2-enoyl-[acp] + NADPH + H+ (R04967, EC 1.3.1.10, 1.3.1.104). Catalysed by enoyl-[acyl-carrier protein] reductase I: fabI; enoyl-[acyl-carrier protein] reductase III: fabL.
25) Tetradecanoyl-[acp] + Malonyl-[acyl-carrier protein] => 3-Oxohexadecanoyl-[acp]. Tetradecanoyl-[acp] + Malonyl-[acyl-carrier protein] <=> 3-Oxohexadecanoyl-[acp] + CO2 + Acyl-carrier protein (R04968, EC 2.3.1.179). Catalysed by 3-oxoacyl-[acyl-carrier-protein] synthase II: fabF.
26) 3-Oxohexadecanoyl-[acp] <=> (3R)-3-Hydroxypalmitoyl-[acyl-carrier protein]. (3R)-3-Hydroxypalmitoyl-[acyl-carrier protein] + NADP+ <=> 3-Oxohexadecanoyl-[acp] + NADPH + H+ (R04543, EC 1.1.1.100). Catalysed by 3-oxoacyl-[acyl-carrier protein] reductase: M655_001860, fabG.
27) (3R)-3-Hydroxypalmitoyl-[acyl-carrier protein] <=> trans-Hexadec-2-enoyl-[acp]. Reaction R04544.
28) trans-Hexadec-2-enoyl-[acp] <=> Hexadecanoyl-[acp]. Hexadecanoyl-[acp] + NAD+ <=> trans-Hexadec-2-enoyl-[acp] + NADH + H+ (R04969, EC 1.3.1.9). Catalysed by enoyl-[acyl-carrier protein] reductase I: fabI. Alternatively: Hexadecanoyl-[acp] + NADP+ <=> trans-Hexadec-2-enoyl-[acp] + NADPH + H+ (R04970, EC 1.3.1.10, 1.3.1.104). Catalysed by enoyl-[acyl-carrier protein] reductase I: fabI; enoyl-[acyl-carrier protein] reductase III: fabL.

Further reactions
* Hexadecanoic acid => Palmitoyl-CoA. ATP + Hexadecanoic acid + CoA <=> AMP + Palmitoyl-CoA + Diphosphate (R01280, EC 6.2.1.3). Catalysed by long-chain-fatty-acid---CoA ligase: M655_019180, M655_021090.
* Acyl-[acyl-carrier protein] + Malonyl-[acyl-carrier protein] => 3-Oxoacyl-[acyl-carrier protein]. Acyl-[acyl-carrier protein] + Malonyl-[acyl-carrier protein] <=> 3-Oxoacyl-[acyl-carrier protein] + CO2 + Acyl-carrier protein (R02768, EC 2.3.1.179). Catalysed by 3-oxoacyl-[acyl-carrier-protein] synthase II: fabF.
* 3-Oxoacyl-[acyl-carrier protein] <=> (3R)-3-Hydroxyacyl-[acyl-carrier protein]. (3R)-3-Hydroxyacyl-[acyl-carrier protein] + NADP+ <=> 3-Oxoacyl-[acyl-carrier protein] + NADPH + H+ (R02767, EC 1.1.1.100). Catalysed by 3-oxoacyl-[acyl-carrier protein] reductase: M655_001860, fabG.
* trans-2,3-Dehydroacyl-[acyl-carrier protein] <=> Acyl-[acyl-carrier protein]. Acyl-[acyl-carrier protein] + NAD+ <=> trans-2,3-Dehydroacyl-[acyl-carrier protein] + NADH + H+ (R01403, EC 1.3.1.9). Catalysed by enoyl-[acyl-carrier protein] reductase I: fabI.
* trans-2,3-Dehydroacyl-[acyl-carrier protein] <=> Acyl-[acyl-carrier protein]. Acyl-[acyl-carrier protein] + NADP+ <=> trans-2,3-Dehydroacyl-[acyl-carrier protein] + NADPH + H+ (R01404, EC 1.3.1.10, 1.3.1.104). Catalysed by enoyl-[acyl-carrier protein] reductase I: fabI; enoyl-[acyl-carrier protein] reductase III: fabL.
* Hexadecanoyl-[acp] + Malonyl-[acyl-carrier protein] => 3-Oxostearoyl-[acp]. Hexadecanoyl-[acp] + Malonyl-[acyl-carrier protein] <=> 3-Oxostearoyl-[acp] + Acyl-carrier protein + CO2 (R07762, EC 2.3.1.179). Catalysed by 3-oxoacyl-[acyl-carrier-protein] synthase II: fabF.
* 3-Oxostearoyl-[acp] <=> (3R)-3-Hydroxyoctadecanoyl-[acyl-carrier protein]. 3-Oxostearoyl-[acp] + NADPH + H+ <=> (3R)-3-Hydroxyoctadecanoyl-[acyl-carrier protein] + NADP+ (R07763, EC 1.1.1.100). Catalysed by 3-oxoacyl-[acyl-carrier protein] reductase: M655_001860, fabG.
* (2E)-Octadecenoyl-[acp] <=> Octadecanoyl-[acyl-carrier protein]. (2E)-Octadecenoyl-[acp] + NADH + H+ <=> Octadecanoyl-[acyl-carrier protein] + NAD+ (R07765, EC 1.3.1.9). Catalysed by enoyl-[acyl-carrier protein] reductase I: fabI.
* Long-chain fatty acid => Long-chain acyl-CoA. ATP + Long-chain fatty acid + CoA <=> AMP + Diphosphate + Long-chain acyl-CoA (R00390, EC 6.2.1.3). Catalysed by long-chain-fatty-acid---CoA ligase: M655_019180, M655_021090.

Modules complete in this genome
* beta-Oxidation, acyl-CoA synthesis (M00086)
* Fatty acid biosynthesis, elongation (M00083)
